One subsystem of GCA_002222615.2 (dienerlab/2026_strain_course), a genome-scale metabolic model of an organism or community that the file does not name: 100 reactions and 9 genes.

1. Butanoate:CoA ligase (AMP-forming), EC 6.2.1.2, 6.2.1.3
   ATP + CoA + Butyrate => H+ + AMP + PPi + Butyryl-CoA  (cytosol)
   Genes: CP022412_2_1114 or CP022412_2_421 or CP022412_2_980

2. Palmitate:CoA ligase (AMP-forming), EC 6.2.1.2, 6.2.1.3
   ATP + CoA + Palmitate => H+ + AMP + PPi + Palmitoyl-CoA  (cytosol)
   Genes: CP022412_2_1114 or CP022412_2_421 or CP022412_2_980

3. FACOAL140(ISO), EC 6.2.1.2, 6.2.1.3
   ATP + CoA + fa1 => AMP + PPi + fa1coa  (cytosol)
   Genes: CP022412_2_1114 or CP022412_2_421 or CP022412_2_980

4. FACOAL150(anteiso), EC 6.2.1.2, 6.2.1.3
   ATP + CoA + fa4 => AMP + PPi + fa4coa  (cytosol)
   Genes: CP022412_2_1114 or CP022412_2_421 or CP022412_2_980

5. FACOAL150(ISO), EC 6.2.1.2, 6.2.1.3
   ATP + CoA + fa3 => AMP + PPi + fa3coa  (cytosol)
   Genes: CP022412_2_1114 or CP022412_2_421 or CP022412_2_980

6. FACOAL160(ISO), EC 6.2.1.2, 6.2.1.3
   ATP + CoA + fa6 => AMP + PPi + fa6coa  (cytosol)
   Genes: CP022412_2_1114 or CP022412_2_421 or CP022412_2_980

7. FACOAL170(anteiso), EC 6.2.1.2, 6.2.1.3
   ATP + CoA + fa12 => AMP + PPi + fa12coa  (cytosol)
   Genes: CP022412_2_1114 or CP022412_2_421 or CP022412_2_980

8. FACOAL170(ISO), EC 6.2.1.2, 6.2.1.3
   ATP + CoA + fa11 => AMP + PPi + fa11coa  (cytosol)
   Genes: CP022412_2_1114 or CP022412_2_421 or CP022412_2_980

9. (3R)-3-Hydroxybutanoyl-[acyl-carrier-protein] hydro-lyase, EC 4.2.1.59
   (R)-3-Hydroxybutanoyl-[acyl-carrier protein] => H2O + But-2-enoyl-[acyl-carrier protein]  (cytosol)
   Genes: CP022412_2_1436

10. 3-hydroxyacyl-[acyl-carrier-protein] dehydratase (n-C4:0), EC 4.2.1.59
   (R)-3-Hydroxyacyl-[acyl-carrier protein] <=> H2O + But-2-enoyl-[acyl-carrier protein]  (cytosol)
   Genes: CP022412_2_1436

11. (3R)-3-Hydroxybutanoyl-[acyl-carrier-protein] hydro-lyase, EC 2.3.1.85, 2.3.1.86
   D-3-Hydroxyhexanoyl-[acp] <=> H2O + (2E)-Hexenoyl-[acp]  (cytosol)
   Genes: CP022412_2_1114 or CP022412_2_1436 or CP022412_2_421 or CP022412_2_980

12. (3R)-3-Hydroxypalmitoyl-[acyl-carrier-protein] hydro-lyase, EC 2.3.1.85, 2.3.1.86
   R-3-hydroxypalmitoyl-acyl-carrierprotein- <=> H2O + (2E)-Hexadecenoyl-[acp]  (cytosol)
   Genes: CP022412_2_1114 or CP022412_2_1436 or CP022412_2_421 or CP022412_2_980

13. (3R)-3-Hydroxybutanoyl-[acyl-carrier-protein] hydro-lyase, EC 2.3.1.85, 2.3.1.86
   (R)-3-Hydroxyoctanoyl-[acyl-carrier protein] => H2O + (2E)-Octenoyl-[acp]  (cytosol)
   Genes: CP022412_2_1114 or CP022412_2_1436 or CP022412_2_421 or CP022412_2_980

14. (3R)-3-Hydroxypalmitoyl-[acyl-carrier-protein] hydro-lyase, EC 2.3.1.85, 2.3.1.86
   HMA <=> H2O + (2E)-Tetradecenoyl-[acp]  (cytosol)
   Genes: CP022412_2_1114 or CP022412_2_1436 or CP022412_2_421 or CP022412_2_980

15. (3R)-3-Hydroxypalmitoyl-[acyl-carrier-protein]:NADP+ oxidoreductase, EC 2.3.1.85, 2.3.1.86
   NADP + R-3-hydroxypalmitoyl-acyl-carrierprotein- <=> H+ + NADPH + 3-oxohexadecanoyl-acp  (cytosol)
   Genes: CP022412_2_1114 or CP022412_2_421 or CP022412_2_980

16. (3R)-3-Hydroxyhexanoyl-[acyl-carrier-protein]:NADP+ oxidoreductase, EC 2.3.1.85, 2.3.1.86
   NADP + D-3-Hydroxyhexanoyl-[acp] <=> H+ + NADPH + 3-Oxohexanoyl-[acp]  (cytosol)
   Genes: CP022412_2_1114 or CP022412_2_421 or CP022412_2_980

17. (3R)-3-Hydroxybutanoyl-[acyl-carrier protein]:NADP+ oxidoreductase, EC 2.3.1.85, 2.3.1.86
   NADP + (R)-3-Hydroxybutanoyl-[acyl-carrier protein] <=> H+ + NADPH + Acetoacetyl-ACP  (cytosol)
   Genes: CP022412_2_1114 or CP022412_2_421 or CP022412_2_980

18. (3R)-3-Hydroxydodecanoyl-[acyl-carrier-protein]:NADP+ oxidoreductase, EC 2.3.1.85, 2.3.1.86
   NADP + D-3-Hydroxydodecanoyl-[acp] <=> H+ + NADPH + 3-oxododecanoyl-acp  (cytosol)
   Genes: CP022412_2_1114 or CP022412_2_421 or CP022412_2_980

19. (3R)-3-Hydroxyoctanoyl-[acyl-carrier-protein]:NADP+ oxidoreductase, EC 2.3.1.85, 2.3.1.86
   NADP + (R)-3-Hydroxyoctanoyl-[acyl-carrier protein] <=> H+ + NADPH + 3-oxooctanoyl-acp  (cytosol)
   Genes: CP022412_2_1114 or CP022412_2_421 or CP022412_2_980

20. (3R)-3-Hydroxytetradecanoyl-[acyl-carrier-protein]:NADP+ oxidoreductase, EC 2.3.1.85, 2.3.1.86
   NADP + HMA <=> H+ + NADPH + 3-oxotetradecanoyl-acp  (cytosol)
   Genes: CP022412_2_1114 or CP022412_2_421 or CP022412_2_980

21. Octanoyl-[acyl-carrier protein]:malonyl-[acyl-carrier-protein] C-acyltransferase (decarboxylating), EC 2.3.1.85, 2.3.1.86
   H+ + Octanoyl-ACP + Malonyl-acyl-carrierprotein- => CO2 + 3-oxodecanoyl-acp + ACP  (cytosol)
   Genes: CP022412_2_1114 or CP022412_2_1161 or CP022412_2_2322 or CP022412_2_421 or CP022412_2_848 or CP022412_2_980

22. (3R)-3-Hydroxydecanoyl-[acyl-carrier-protein]:NADP+ oxidoreductase, EC 2.3.1.85, 2.3.1.86
   H+ + NADPH + 3-oxodecanoyl-acp => NADP + (R)-3-Hydroxydecanoyl-[acyl-carrier protein]  (cytosol)
   Genes: CP022412_2_1114 or CP022412_2_421 or CP022412_2_980

23. (3R)-3-Hydroxybutanoyl-[acyl-carrier-protein] hydro-lyase, EC 2.3.1.85, 2.3.1.86
   (R)-3-Hydroxydecanoyl-[acyl-carrier protein] <=> H2O + (2E)-Decenoyl-[acp]  (cytosol)
   Genes: CP022412_2_1114 or CP022412_2_1436 or CP022412_2_421 or CP022412_2_980

24. Tetradecanoyl-[acyl-carrier protein]:malonyl-[acyl-carrier-protein] C-acyltransferase (decarboxylating), EC 2.3.1.85, 2.3.1.86
   H+ + Myristoyl-ACP + Malonyl-acyl-carrierprotein- => CO2 + 3-oxohexadecanoyl-acp + ACP  (cytosol)
   Genes: CP022412_2_1114 or CP022412_2_1161 or CP022412_2_2322 or CP022412_2_421 or CP022412_2_848 or CP022412_2_980

25. dodecanoyl-[acyl-carrier-protein]:malonyl-[acyl-carrier-protein] C-acyltransferase (decarboxylating), EC 2.3.1.85, 2.3.1.86
   H+ + Dodecanoyl-ACP + Malonyl-acyl-carrierprotein- => CO2 + 3-oxotetradecanoyl-acp + ACP  (cytosol)
   Genes: CP022412_2_1114 or CP022412_2_1161 or CP022412_2_2322 or CP022412_2_421 or CP022412_2_848 or CP022412_2_980

26. butyryl-[acyl-carrier protein]:malonyl-[acyl-carrier-protein] C-acyltransferase (decarboxylating), EC 2.3.1.85, 2.3.1.86
   H+ + Butyryl-ACP + Malonyl-acyl-carrierprotein- => CO2 + 3-Oxohexanoyl-[acp] + ACP  (cytosol)
   Genes: CP022412_2_1114 or CP022412_2_1161 or CP022412_2_2322 or CP022412_2_421 or CP022412_2_848 or CP022412_2_980

27. Acyl-[acyl-carrier-protein]:malonyl-[acyl-carrier-protein] C-acyltransferase (decarboxylating), EC 2.3.1.85, 2.3.1.86
   H+ + Malonyl-acyl-carrierprotein- + Acetyl-ACP => CO2 + Acetoacetyl-ACP + ACP  (cytosol)
   Genes: CP022412_2_1114 or CP022412_2_1161 or CP022412_2_2322 or CP022412_2_421 or CP022412_2_848 or CP022412_2_980

28. Decanoyl-[acyl-carrier protein]:malonyl-[acyl-carrier-protein] C-acyltransferase (decarboxylating), EC 2.3.1.85, 2.3.1.86
   H+ + Decanoyl-ACP + Malonyl-acyl-carrierprotein- => CO2 + 3-oxododecanoyl-acp + ACP  (cytosol)
   Genes: CP022412_2_1114 or CP022412_2_1161 or CP022412_2_2322 or CP022412_2_421 or CP022412_2_848 or CP022412_2_980

29. hexanoyl-[acyl-carrier protein]:malonyl-[acyl-carrier-protein] C-acyltransferase (decarboxylating), EC 2.3.1.85, 2.3.1.86
   H+ + Hexanoyl-ACP + Malonyl-acyl-carrierprotein- => CO2 + 3-oxooctanoyl-acp + ACP  (cytosol)
   Genes: CP022412_2_1114 or CP022412_2_1161 or CP022412_2_2322 or CP022412_2_421 or CP022412_2_848 or CP022412_2_980

30. 4-methyl-3-oxo-hexanoyl-ACP:NADP+ oxidoreductase, EC 1.1.1.100
   H+ + NADPH + 4-methyl-3-oxo-hexanoyl-ACP <=> NADP + 4-methyl-3-hydroxy-hexanoyl-ACP  (cytosol)

31. 6-methyl-3-oxo-octanoyl-ACP:NADP+ oxidoreductase, EC 1.1.1.100
   H+ + NADPH + 6-methyl-3-oxo-octanoyl-ACP <=> NADP + 6-methyl-3-hydroxy-octanoyl-ACP  (cytosol)

32. 8-methyl-3-oxo-decanoyl-ACP:NADP+ oxidoreductase, EC 1.1.1.100
   H+ + NADPH + 8-methyl-3-oxo-decanoyl-ACP <=> NADP + 8-methyl-3-hydroxy-decanoyl-ACP  (cytosol)

33. 10-methyl-3-oxo-dodecanoyl-ACP:NADP+ oxidoreductase, EC 1.1.1.100
   H+ + NADPH + 10-methyl-3-oxo-dodecanoyl-ACP <=> NADP + 10-methyl-3-hydroxy-dodecanoyl-ACP  (cytosol)

34. 12-methyl-3-oxo-tetra-decanoyl-ACP:NADP+ oxidoreductase, EC 1.1.1.100
   H+ + NADPH + 12-methyl-3-oxo-tetra-decanoyl-ACP <=> NADP + 12-methyl-3-hydroxy-tetra-decanoyl-ACP  (cytosol)

35. 14-methyl-3-oxo-hexa-decanoyl-ACP:NADP+ oxidoreductase, EC 1.1.1.100
   H+ + NADPH + 14-methyl-3-oxo-hexa-decanoyl-ACP <=> NADP + 14-methyl-3-hydroxy-hexa-decanoyl-ACP  (cytosol)

36. 5-methyl-3-oxo-hexanoyl-ACP:NADP+ oxidoreductase, EC 1.1.1.100
   H+ + NADPH + 5-methyl-3-oxo-hexanoyl-ACP <=> NADP + 5-methyl-3-hydroxy-hexanoyl-ACP  (cytosol)

37. 7-methyl-3-oxo-octanoyl-ACP:NADP+ oxidoreductase, EC 1.1.1.100
   H+ + NADPH + 7-methyl-3-oxo-octanoyl-ACP <=> NADP + 7-methyl-3-hydroxy-octanoyl-ACP  (cytosol)

38. 9-methyl-3-oxo-decanoyl-ACP:NADP+ oxidoreductase, EC 1.1.1.100
   H+ + NADPH + 9-methyl-3-oxo-decanoyl-ACP <=> NADP + 9-methyl-3-hydroxy-decanoyl-ACP  (cytosol)

39. 11-methyl-3-oxo-dodecanoyl-ACP:NADP+ oxidoreductase, EC 1.1.1.100
   H+ + NADPH + 11-methyl-3-oxo-dodecanoyl-ACP <=> NADP + 11-methyl-3-hydroxy-dodecanoyl-ACP  (cytosol)

40. 13-methyl-3-oxo-tetra-decanoyl-ACP:NADP+ oxidoreductase, EC 1.1.1.100
   H+ + NADPH + 13-methyl-3-oxo-tetra-decanoyl-ACP <=> NADP + 13-methyl-3-hydroxy-tetra-decanoyl-ACP  (cytosol)

41. 15-methyl-3-oxo-hexa-decanoyl-ACP:NADP+ oxidoreductase, EC 1.1.1.100
   H+ + NADPH + 15-methyl-3-oxo-hexa-decanoyl-ACP <=> NADP + 15-methyl-3-hydroxy-hexa-decanoyl-ACP  (cytosol)

42. 4-methyl-3-oxo-pentanoyl-ACP:NADP+ oxidoreductase, EC 1.1.1.100
   H+ + NADPH + 4-methyl-3-oxo-pentanoyl-ACP <=> NADP + 4-methyl-3-hydroxy-pentanoyl-ACP  (cytosol)

43. 6-methyl-3-oxo-heptanoyl-ACP:NADP+ oxidoreductase, EC 1.1.1.100
   H+ + NADPH + 6-methyl-3-oxo-heptanoyl-ACP <=> NADP + 6-methyl-3-hydroxy-heptanoyl-ACP  (cytosol)

44. 8-methyl-3-oxo-nonanoyl-ACP:NADP+ oxidoreductase, EC 1.1.1.100
   H+ + NADPH + 8-methyl-3-oxo-nonanoyl-ACP <=> NADP + 8-methyl-3-hydroxy-nonanoyl-ACP  (cytosol)

45. 10-methyl-3-oxo-undecanoyl-ACP:NADP+ oxidoreductase, EC 1.1.1.100
   H+ + NADPH + 10-methyl-3-oxo-undecanoyl-ACP <=> NADP + 10-methyl-3-hydroxy-undecanoyl-ACP  (cytosol)

46. 12-methyl-3-oxo-tridecanoyl-ACP:NADP+ oxidoreductase, EC 1.1.1.100
   H+ + NADPH + 12-methyl-3-oxo-tridecanoyl-ACP <=> NADP + 12-methyl-3-hydroxy-tridecanoyl-ACP  (cytosol)

47. 14-methyl-3-oxo-pentadecanoyl-ACP:NADP+ oxidoreductase, EC 1.1.1.100
   H+ + NADPH + 14-methyl-3-oxo-pentadecanoyl-ACP <=> NADP + 14-methyl-3-hydroxy-pentadecanoyl-ACP  (cytosol)

48. 3-Hydroxyoctodecanoyl-ACP:NADP+ oxidoreductase, EC 1.1.1.100
   H+ + NADPH + 3-Oxooctodecanoyl-ACP <=> NADP + 3-Hydroxyoctodecanoyl-ACP  (cytosol)

49. Dodecanoyl-[acyl-carrier-protein] hydrolase, EC 3.1.2.21
   H2O + Dodecanoyl-ACP => H+ + ACP + ddca  (cytosol)
   Genes: CP022412_2_2307 or CP022412_2_234

50. acyl-coenzyme A ligase, EC 6.2.1.2, 6.2.1.3
   ATP + CoA + ddca => H+ + AMP + PPi + Lauroyl-CoA  (cytosol)
   Genes: CP022412_2_1114 or CP022412_2_421 or CP022412_2_980

51. (3R)-3-Hydroxypalmitoyl-[acyl-carrier protein] hydro-lyase, EC 4.2.1.59
   R-3-hydroxypalmitoyl-acyl-carrierprotein- <=> H2O + 2-Hexadecenoyl-[acyl-carrier protein]  (cytosol)
   Genes: CP022412_2_1436

52. 3-oxoacyl-[acyl-carrier-protein] synthase (n-C12:1), EC 2.3.1.179, 2.3.1.41
   H+ + Malonyl-acyl-carrierprotein- + cis-dec-3-enoyl-[acyl-carrier protein] => CO2 + ACP + 3-oxo-cis-dodec-5-enoyl-[acyl-carrier protein]  (cytosol)
   Genes: CP022412_2_848

53. 3-oxoacyl-[acyl-carrier-protein] reductase (n-C12:1), EC 1.1.1.100
   H+ + NADPH + 3-oxo-cis-dodec-5-enoyl-[acyl-carrier protein] <=> NADP + (R)-3-hydroxy-cis-dodec-5-enoyl-[acyl-carrier protein]  (cytosol)

54. 3-hydroxyacyl-[acyl-carrier-protein] dehydratase (n-C12:1), EC 4.2.1.59
   (R)-3-hydroxy-cis-dodec-5-enoyl-[acyl-carrier protein] => H2O + trans-3-cis-5-dodecenoyl-[acyl-carrier protein]  (cytosol)
   Genes: CP022412_2_1436

55. 3-oxoacyl-[acyl-carrier-protein] synthase (n-C14:1), EC 2.3.1.179, 2.3.1.41
   H+ + Malonyl-acyl-carrierprotein- + cis-dodec-5-enoyl-[acyl-carrier protein] => CO2 + ACP + 3-oxo-cis-myristol-7-eoyl-[acyl-carrier protein]  (cytosol)
   Genes: CP022412_2_848

56. 3-oxoacyl-[acyl-carrier-protein] reductase (n-C14:1), EC 1.1.1.100
   H+ + NADPH + 3-oxo-cis-myristol-7-eoyl-[acyl-carrier protein] <=> NADP + (R)-3-hydroxy-cis-myristol-7-eoyl-[acyl-carrier protein]  (cytosol)

57. 3-hydroxyacyl-[acyl-carrier-protein] dehydratase (n-C14:1), EC 4.2.1.59
   (R)-3-hydroxy-cis-myristol-7-eoyl-[acyl-carrier protein] => H2O + trans-3-cis-7-myristoleoyl-[acyl-carrier protein]  (cytosol)
   Genes: CP022412_2_1436

58. 3-oxoacyl-[acyl-carrier-protein] synthase (n-C16:1), EC 2.3.1.179, 2.3.1.41
   H+ + Malonyl-acyl-carrierprotein- + Tetradecenoyl-ACP => CO2 + ACP + 3-oxo-cis-palm-9-eoyl-[acyl-carrier protein]  (cytosol)
   Genes: CP022412_2_848

59. 3-oxoacyl-[acyl-carrier-protein] reductase (n-C16:1), EC 1.1.1.100
   H+ + NADPH + 3-oxo-cis-palm-9-eoyl-[acyl-carrier protein] <=> NADP + (R)-3-hydroxy-cis-palm-9-eoyl-[acyl-carrier protein]  (cytosol)

60. 3-hydroxyacyl-[acyl-carrier-protein] dehydratase (n-C16:1), EC 4.2.1.59
   (R)-3-hydroxy-cis-palm-9-eoyl-[acyl-carrier protein] => H2O + trans-3-cis-9-palmitoleoyl-[acyl-carrier protein]  (cytosol)
   Genes: CP022412_2_1436

61. 3-oxoacyl-[acyl-carrier-protein] synthase (n-C18:0), EC 2.3.1.179, 2.3.1.41
   H+ + Malonyl-acyl-carrierprotein- + Palmitoyl-ACP => CO2 + ACP + 3-Oxooctadecanoyl-[acyl-carrier protein]  (cytosol)
   Genes: CP022412_2_848

62. 3-oxoacyl-[acyl-carrier-protein] reductase (n-C18:0), EC 1.1.1.100
   H+ + NADPH + 3-Oxooctadecanoyl-[acyl-carrier protein] <=> NADP + R-3-Hydroxyoctadecanoyl-acyl-carrierprotein-  (cytosol)

63. 3-hydroxyacyl-[acyl-carrier-protein] dehydratase (n-C18:0), EC 4.2.1.59
   R-3-Hydroxyoctadecanoyl-acyl-carrierprotein- => H2O + trans-octadec-2-enoyl-[acyl-carrier protein]  (cytosol)
   Genes: CP022412_2_1436

64. 3-oxoacyl-[acyl-carrier-protein] synthase (n-C18:1), EC 2.3.1.179, 2.3.1.41
   H+ + Malonyl-acyl-carrierprotein- + Hexadecenoyl-ACP => CO2 + ACP + 3-oxo-cis-vacc-11-enoyl-[acyl-carrier protein]  (cytosol)
   Genes: CP022412_2_848

65. 3-oxoacyl-[acyl-carrier-protein] reductase (n-C18:1), EC 1.1.1.100
   H+ + NADPH + 3-oxo-cis-vacc-11-enoyl-[acyl-carrier protein] <=> NADP + (R)-3-hydroxy-cis-vacc-11-enoyl-[acyl-carrier protein]  (cytosol)

66. 3-hydroxyacyl-[acyl-carrier-protein] dehydratase (n-C18:1), EC 4.2.1.59
   (R)-3-hydroxy-cis-vacc-11-enoyl-[acyl-carrier protein] => H2O + trans-3-cis-11-vacceoyl-[acyl-carrier protein]  (cytosol)
   Genes: CP022412_2_1436

67. fatty-acyl-ACP hydrolase, EC 3.1.2.14
   H2O + Decanoyl-ACP => H+ + ACP + Decanoate  (cytosol)

68. fatty-acid--CoA ligase (decanoate), peroxisomal, EC 6.2.1.2, 6.2.1.3
   ATP + CoA + Decanoate => H+ + AMP + PPi + Decanoyl-CoA  (cytosol)
   Genes: CP022412_2_1114 or CP022412_2_421 or CP022412_2_980

69. fatty-acyl-ACP hydrolase, EC 3.1.2.14
   H2O + Myristoyl-ACP => H+ + ACP + Myristic acid  (cytosol)

70. acyl-coenzyme A ligase, EC 6.2.1.2, 6.2.1.3
   ATP + CoA + Myristic acid => H+ + AMP + PPi + Myristoyl-CoA  (cytosol)
   Genes: CP022412_2_1114 or CP022412_2_421 or CP022412_2_980

71. fatty-acyl-ACP hydrolase, EC 3.1.2.14
   H2O + Octanoyl-ACP => H+ + ACP + octanoate  (cytosol)

72. octanoyl-CoA ligase, EC 6.2.1.2, 6.2.1.3
   ATP + CoA + octanoate => H+ + AMP + PPi + Octanoyl-CoA  (cytosol)
   Genes: CP022412_2_1114 or CP022412_2_421 or CP022412_2_980

73. fatty-acid-CoA ligase (decanoate transport via vectoral Co-A coupling), EC 6.2.1.2, 6.2.1.3
   ATP [cytosol] + CoA [cytosol] + H+ [extracellular space] + Decanoate [extracellular space] => 2 H+ [cytosol] + AMP [cytosol] + PPi [cytosol] + Decanoyl-CoA [cytosol]
   Genes: CP022412_2_1114 or CP022412_2_421 or CP022412_2_980

74. fatty-acid-CoA ligase (dodecanoate transport via vectoral Co-A coupling), EC 6.2.1.2, 6.2.1.3
   ATP [cytosol] + CoA [cytosol] + H+ [extracellular space] + ddca [extracellular space] => 2 H+ [cytosol] + AMP [cytosol] + PPi [cytosol] + Lauroyl-CoA [cytosol]
   Genes: CP022412_2_1114 or CP022412_2_421 or CP022412_2_980

75. fatty-acid-CoA ligase (tetradecanoate transport via vectoral Co-A coupling), EC 6.2.1.2, 6.2.1.3
   ATP [cytosol] + CoA [cytosol] + H+ [extracellular space] + Myristic acid [extracellular space] => 2 H+ [cytosol] + AMP [cytosol] + PPi [cytosol] + Myristoyl-CoA [cytosol]
   Genes: CP022412_2_1114 or CP022412_2_421 or CP022412_2_980

76. fatty-acid-CoA ligase (tetradecenoate transport via vectoral Co-A coupling), EC 6.2.1.2, 6.2.1.3
   ATP [cytosol] + CoA [cytosol] + H+ [extracellular space] + tetradecenoate [extracellular space] => H+ [cytosol] + AMP [cytosol] + PPi [cytosol] + Tetradecenoyl-CoA [cytosol]
   Genes: CP022412_2_1114 or CP022412_2_421 or CP022412_2_980

77. fatty-acid-CoA ligase (hexadecanoate transport via vectoral Co-A coupling), EC 6.2.1.2, 6.2.1.3
   ATP [cytosol] + CoA [cytosol] + H+ [extracellular space] + Palmitate [extracellular space] => 2 H+ [cytosol] + AMP [cytosol] + PPi [cytosol] + Palmitoyl-CoA [cytosol]
   Genes: CP022412_2_1114 or CP022412_2_421 or CP022412_2_980

78. fatty-acid-CoA ligase (hexadecenoate transport via vectoral Co-A coupling), EC 6.2.1.2, 6.2.1.3
   ATP [cytosol] + CoA [cytosol] + H+ [extracellular space] + hexadecenoate [extracellular space] => H+ [cytosol] + AMP [cytosol] + PPi [cytosol] + Hexadecenoyl-CoA [cytosol]
   Genes: CP022412_2_1114 or CP022412_2_421 or CP022412_2_980

79. fatty-acid-CoA ligase (octadecanoate transport via vectoral Co-A coupling), EC 6.2.1.2, 6.2.1.3
   ATP [cytosol] + CoA [cytosol] + H+ [extracellular space] + ocdca [extracellular space] => 2 H+ [cytosol] + AMP [cytosol] + PPi [cytosol] + strcoa [cytosol]
   Genes: CP022412_2_1114 or CP022412_2_421 or CP022412_2_980

80. fatty-acid-CoA ligase (octadecenoate transport via vectoral Co-A coupling), EC 6.2.1.2, 6.2.1.3
   ATP [cytosol] + CoA [cytosol] + H+ [extracellular space] + octadecenoate [extracellular space] => H+ [cytosol] + AMP [cytosol] + PPi [cytosol] + Octadecenoyl-CoA [cytosol]
   Genes: CP022412_2_1114 or CP022412_2_421 or CP022412_2_980

81. fatty-acid-CoA ligase (hexanoate transport via vectoral Co-A coupling), EC 6.2.1.2, 6.2.1.3
   ATP [cytosol] + CoA [cytosol] + H+ [extracellular space] + Hexanoate [extracellular space] => 2 H+ [cytosol] + AMP [cytosol] + PPi [cytosol] + Hexanoyl-CoA [cytosol]
   Genes: CP022412_2_1114 or CP022412_2_421 or CP022412_2_980

82. fatty-acid-CoA ligase (octanoate transport via vectoral Co-A coupling), EC 6.2.1.2, 6.2.1.3
   ATP [cytosol] + CoA [cytosol] + H+ [extracellular space] + octanoate [extracellular space] => 2 H+ [cytosol] + AMP [cytosol] + PPi [cytosol] + Octanoyl-CoA [cytosol]
   Genes: CP022412_2_1114 or CP022412_2_421 or CP022412_2_980

83. fatty-acid--CoA ligase (octadecynoate), EC 6.2.1.2, 6.2.1.3
   ATP + CoA + octadecynoate => AMP + PPi + Octadecynoyl-CoA  (cytosol)
   Genes: CP022412_2_1114 or CP022412_2_421 or CP022412_2_980

84. fatty-acyl-ACP hydrolase, EC 3.1.2.14
   H2O + Octadecanoyl-ACP => H+ + ACP + ocdca  (cytosol)

85. acyl-coenzyme A ligase, EC 6.2.1.2, 6.2.1.3
   ATP + CoA + ocdca => H+ + AMP + PPi + strcoa  (cytosol)
   Genes: CP022412_2_1114 or CP022412_2_421 or CP022412_2_980

86. fatty-acid--CoA ligase (Iso-C16:1), EC 6.2.1.2, 6.2.1.3
   ATP + CoA + Fatty acid (Iso-C16:1) <=> H+ + AMP + PPi + Iso-C16:1 CoA  (cytosol)
   Genes: CP022412_2_1114 or CP022412_2_421 or CP022412_2_980

87. fatty-acid--CoA ligase (anteiso-C17:1), EC 6.2.1.2, 6.2.1.3
   ATP + CoA + Fatty acid (Anteiso-C17:1) <=> H+ + AMP + PPi + Anteiso-C17:1 CoA  (cytosol)
   Genes: CP022412_2_1114 or CP022412_2_421 or CP022412_2_980

88. fatty-acid--CoA ligase (Iso-C17:1), EC 6.2.1.2, 6.2.1.3
   ATP + CoA + Fatty acid (Iso-C17:1) <=> H+ + AMP + PPi + Iso-C17:1 CoA  (cytosol)
   Genes: CP022412_2_1114 or CP022412_2_421 or CP022412_2_980

89. fatty-acid--CoA ligase (Iso-C14:0), EC 6.2.1.2, 6.2.1.3
   ATP + CoA + fa1 => AMP + PPi + Iso-C14:0 CoA  (cytosol)
   Genes: CP022412_2_1114 or CP022412_2_421 or CP022412_2_980

90. fatty-acid--CoA ligase (anteiso-C15:0), EC 6.2.1.2, 6.2.1.3
   ATP + CoA + fa4 => AMP + PPi + Anteiso-C15:0 CoA  (cytosol)
   Genes: CP022412_2_1114 or CP022412_2_421 or CP022412_2_980

91. fatty-acid--CoA ligase (Iso-C15:0), EC 6.2.1.2, 6.2.1.3
   ATP + CoA + fa3 => AMP + PPi + Iso-C15:0 CoA  (cytosol)
   Genes: CP022412_2_1114 or CP022412_2_421 or CP022412_2_980

92. fatty-acid--CoA ligase (Iso-C16:0), EC 6.2.1.2, 6.2.1.3
   ATP + CoA + fa6 => AMP + PPi + Iso-C16:0 CoA  (cytosol)
   Genes: CP022412_2_1114 or CP022412_2_421 or CP022412_2_980

93. fatty-acid--CoA ligase (Iso-C17:0), EC 6.2.1.2, 6.2.1.3
   ATP + CoA + fa11 => AMP + PPi + Iso-C17:0 CoA  (cytosol)
   Genes: CP022412_2_1114 or CP022412_2_421 or CP022412_2_980

94. acyl coa transferase (c18:1(c9)), EC 6.2.1.2, 6.2.1.3
   ATP + CoA + Oleate => H+ + AMP + PPi + cis-octadec-9-enoyl-coa  (cytosol)
   Genes: CP022412_2_1114 or CP022412_2_421 or CP022412_2_980

95. b-ketoacyl synthetase (Iso-C14:0), EC 2.3.1.179, 2.3.1.41
   12 H+ + 8 NADPH + 4 Malonyl-acyl-carrierprotein- + Iso-C6:0 ACP => 4 CO2 + 4 H2O + 8 NADP + 4 ACP + Iso-C14:0 ACP  (cytosol)
   Genes: CP022412_2_848

96. b-ketoacyl synthetase (Iso-C15:0), EC 2.3.1.179, 2.3.1.41
   12 H+ + 8 NADPH + 4 Malonyl-acyl-carrierprotein- + Iso-C7:0 ACP => 4 CO2 + 4 H2O + 8 NADP + 4 ACP + iso-C15:0 ACP  (cytosol)
   Genes: CP022412_2_848

97. b-ketoacyl synthetase (C15:0), EC 2.3.1.179, 2.3.1.41
   15 H+ + 10 NADPH + 5 Malonyl-acyl-carrierprotein- + Fatty Acid (n-C5:0 ACP) => 5 CO2 + 5 H2O + 10 NADP + 5 ACP + pentadecanoyl-ACP (n-C15:0ACP)  (cytosol)
   Genes: CP022412_2_848

98. b-ketoacyl synthetase (Iso-C16:0), EC 2.3.1.179, 2.3.1.41
   15 H+ + 10 NADPH + 5 Malonyl-acyl-carrierprotein- + Iso-C6:0 ACP => 5 CO2 + 5 H2O + 10 NADP + 5 ACP + Iso-C16:0 ACP  (cytosol)
   Genes: CP022412_2_848

99. b-ketoacyl synthetase (C17:0), EC 2.3.1.179, 2.3.1.41
   18 H+ + 12 NADPH + 6 Malonyl-acyl-carrierprotein- + Fatty Acid (n-C5:0 ACP) => 6 CO2 + 6 H2O + 12 NADP + 6 ACP + heptadecanoyl-ACP (n-C17:0ACP)  (cytosol)
   Genes: CP022412_2_848

100. RXN-9548, EC 3.1.2.14
   H2O + Stearoyl-[acyl-carrier protein] => H+ + ACP + ocdca  (cytosol)

Genes: CP022412_2_1114, CP022412_2_421, CP022412_2_980, CP022412_2_1436, CP022412_2_1161, CP022412_2_2322, CP022412_2_848, CP022412_2_2307, CP022412_2_234

Subsystem: stearate biosynthesis IV